AGORA2 Bacillus cereus 172560W: NAD metabolism
Organism: Bacillus cereus 172560W
18 reactions and 30 genes.

1. L-aspartate oxidase, EC 1.4.3.16
   L-aspartate + Water + O2 -> Hydrogen peroxide + Ammonium + Oxaloacetate  (cytosol)
   Genes: WP_001138536.1 or BCERE0005_RS20640

2. L-aspartate oxidase, EC 1.4.3.16
   L-aspartate + Fumarate -> proton + Iminoaspartate + Succinate  (cytosol)

3. quinolinate synthase, EC 4.1.99.-
   Dihydroxyacetone phosphate + Iminoaspartate -> 2 Water + hydrogenphosphate + quinolinate(2-)  (cytosol)
   Genes: 526967.3.4706.peg

4. Nicotinate-Nucleotide Diphosphorylase (Carboxylating), EC 2.4.2.19
   2 proton + 5-Phospho-alpha-D-ribose 1-diphosphate + quinolinate(2-) -> Carbon dioxide + Nicotinate D-ribonucleotide + Diphosphate  (cytosol)
   Genes: 526967.3.4707.peg

5. Nicotinate-Nucleotide Adenylyltransferase, EC 2.7.7.1, 2.7.7.18
   ATP + proton + Nicotinate D-ribonucleotide -> Deamino-NAD+ + Diphosphate  (cytosol)
   Genes: 526967.3.4612.peg

6. NAD synthase (nh3), EC 6.3.1.5, 6.3.5.1
   ATP + Deamino-NAD+ + Ammonium -> AMP + proton + Nicotinamide adenine dinucleotide + Diphosphate  (cytosol)
   Genes: 526967.3.2287.peg

7. Nicotinate-nucleotide dimethylbenzimidazole phosphoribosyltransferase, EC 2.4.2.21
   5,6-Dimethylbenzimidazole + Nicotinate D-ribonucleotide -> N1-(5-Phospho-alpha-D-ribosyl)-5,6-dimethylbenzimidazole + proton + Nicotinate  (cytosol)

8. NAPRTase, EC 2.4.2.11
   proton + Nicotinate + 5-Phospho-alpha-D-ribose 1-diphosphate -> Nicotinate D-ribonucleotide + Diphosphate  (cytosol)
   Genes: WP_000658370.1 or BCERE0005_RS21660 or WP_000150184.1 or BCERE0005_RS02800

9. Nicotinate D-Ribonucleotide Phosphohydrolase, EC 3.1.3.-, 3.1.3.5
   Water + Nicotinate D-ribonucleotide -> Nicotinate D-ribonucleoside + hydrogenphosphate  (cytosol)
   Genes: BCERE0005_RS18965 or BCERE0005_RS14865

10. nucleotide phosphatase, EC 2.4.2.1
   proton + Nicotinate + alpha-D-Ribose 1-phosphate <-> Nicotinate D-ribonucleoside + hydrogenphosphate  (cytosol)
   Genes: (BCERE0005_RS18895 or BCERE0005_RS07005 or BCERE0005_RS23950) or (WP_000110707.1 or WP_001078446.1)

11. Nicotinamide-D-Ribonucleotide Amidohydrolase, EC 3.5.1.42
   Water + NMN <-> Ammonium + Nicotinate D-ribonucleotide  (cytosol)
   Genes: WP_000844643.1 or WP_000346264.1 or WP_000768755.1 or BCERE0005_RS12420 or BCERE0005_RS14145 or BCERE0005_RS13310

12. L-aspartate oxidase, EC 1.4.3.16
   L-aspartate + O2 -> Hydrogen peroxide + proton + Iminoaspartate  (cytosol)
   Genes: 526967.3.4708.peg

13. NAD Kinase, EC 2.7.1.23
   ATP + Nicotinamide adenine dinucleotide -> ADP + proton + Nicotinamide adenine dinucleotide phosphate  (cytosol)
   Genes: WP_000673182.1 or BCERE0005_RS05635

14. NAD kinase (dTTP), EC 2.7.1.23
   dTTP + Nicotinamide adenine dinucleotide -> dTDP + proton + Nicotinamide adenine dinucleotide phosphate  (cytosol)
   Genes: BCERE0005_RS05635 or WP_000673182.1

15. nicotinamide-nucleotide adenylyltransferase, EC 2.7.7.1, 2.7.7.18
   ATP + proton + NMN -> Nicotinamide adenine dinucleotide + Diphosphate  (cytosol)
   Genes: BCERE0005_RS19600 or BCERE0005_RS20210

16. NMN phosphatase, EC 3.1.3.2
   ADP + proton + NMN -> ATP + N-Ribosylnicotinamide  (cytosol)
   Genes: BCERE0005_RS17965

17. Purine-Nucleoside Phosphorylase, EC 2.4.2.-, 2.4.2.1
   hydrogenphosphate + N-Ribosylnicotinamide <-> proton + Nicotinamide + alpha-D-Ribose 1-phosphate  (cytosol)
   Genes: (BCERE0005_RS18895 or BCERE0005_RS07005 or BCERE0005_RS23950) or BCERE0005_RS18895 or (WP_001078446.1 or WP_000110707.1)

18. nicotinamidase, EC 3.5.1.19
   Water + Nicotinamide -> Nicotinate + Ammonium  (cytosol)
   Genes: BCERE0005_RS10275